Lactobacillus delbrueckii subsp. lactis CRL581 (Tjmoutinho/Lactobacillus): Transport
Organism: Lactobacillus delbrueckii subsp. lactis CRL581
95 reactions and 74 genes.
The model file names no subsystems; reactions are grouped by the subsystem or pathway that their identifiers have in BiGG, VMH, KEGG or MetaCyc, so a group may be only a fragment of its pathway.

reaction | equation | compartment | EC | gene rule | PMID
L-methionine R-oxide transport via ABC system | H2O [cytosol] + ATP [cytosol] + L-methionine R-oxide [extracellular] → ADP [cytosol] + Phosphate [cytosol] + H+ [cytosol] + L-methionine R-oxide [cytosol] | several | - | (1269760_._3_._peg_._432 or 1269760_._3_._peg_._849) and 1269760_._3_._peg_._847 | -
Lead (Pb+2) ABC transporter | H2O [cytosol] + ATP [cytosol] + Pb [cytosol] → ADP [cytosol] + Phosphate [cytosol] + H+ [cytosol] + Pb [extracellular] | several | - | 1269760_._3_._peg_._628 or 1269760_._3_._peg_._978 | -
glycine transport in/out via proton symport | Glycine [extracellular] + H+ [extracellular] ⇌ Glycine [cytosol] + H+ [cytosol] | several | 2.A.3.1.- | 1269760_._3_._peg_._1669 | -
oligopeptide-transporting ATPase | H2O [cytosol] + ATP [cytosol] + L-alanylglycine [extracellular] → ADP [cytosol] + Phosphate [cytosol] + H+ [cytosol] + L-alanylglycine [cytosol] | several | 3.6.3.23, 3.A.1.5.- | (1269760_._3_._peg_._1113 or 1269760_._3_._peg_._277) or (1269760_._3_._peg_._1115 or 1269760_._3_._peg_._279) or (1269760_._3_._peg_._1112 or 1269760_._3_._peg_._278) or (1269760_._3_._peg_._1090 or 1269760_._3_._peg_._1116 or 1269760_._3_._peg_._1117 or 1269760_._3_._peg_._139 or 1269760_._3_._peg_._1473 or 1269760_._3_._peg_._1562 or 1269760_._3_._peg_._1569 or 1269760_._3_._peg_._1601 or 1269760_._3_._peg_._194 or 1269760_._3_._peg_._195 or 1269760_._3_._peg_._281 or 1269760_._3_._peg_._282 or 1269760_._3_._peg_._283 or 1269760_._3_._peg_._285 or 1269760_._3_._peg_._286 or 1269760_._3_._peg_._287 or 1269760_._3_._peg_._288 or 1269760_._3_._peg_._289 or 1269760_._3_._peg_._321 or 1269760_._3_._peg_._855 or 1269760_._3_._peg_._948 or 1269760_._3_._peg_._949) | -
Dipeptide transport via ABC system (ala-thr) | H2O [cytosol] + ATP [cytosol] + ala-L-Thr-L [extracellular] → ADP [cytosol] + Phosphate [cytosol] + H+ [cytosol] + ala-L-Thr-L [cytosol] | several | 3.A.1.5.- | (1269760_._3_._peg_._1113 or 1269760_._3_._peg_._277) or (1269760_._3_._peg_._1115 or 1269760_._3_._peg_._279) or (1269760_._3_._peg_._1112 or 1269760_._3_._peg_._278) or (1269760_._3_._peg_._1090 or 1269760_._3_._peg_._1116 or 1269760_._3_._peg_._1117 or 1269760_._3_._peg_._139 or 1269760_._3_._peg_._1473 or 1269760_._3_._peg_._1562 or 1269760_._3_._peg_._1569 or 1269760_._3_._peg_._1601 or 1269760_._3_._peg_._194 or 1269760_._3_._peg_._195 or 1269760_._3_._peg_._281 or 1269760_._3_._peg_._282 or 1269760_._3_._peg_._283 or 1269760_._3_._peg_._285 or 1269760_._3_._peg_._286 or 1269760_._3_._peg_._287 or 1269760_._3_._peg_._288 or 1269760_._3_._peg_._289 or 1269760_._3_._peg_._321 or 1269760_._3_._peg_._855 or 1269760_._3_._peg_._948 or 1269760_._3_._peg_._949) | -
Dipeptide transport via ABC system (ala-glu) | H2O [cytosol] + ATP [cytosol] + ala-L-glu-L [extracellular] → ADP [cytosol] + Phosphate [cytosol] + H+ [cytosol] + ala-L-glu-L [cytosol] | several | 3.A.1.5.- | (1269760_._3_._peg_._1113 or 1269760_._3_._peg_._277) or (1269760_._3_._peg_._1115 or 1269760_._3_._peg_._279) or (1269760_._3_._peg_._1112 or 1269760_._3_._peg_._278) or (1269760_._3_._peg_._1090 or 1269760_._3_._peg_._1116 or 1269760_._3_._peg_._1117 or 1269760_._3_._peg_._139 or 1269760_._3_._peg_._1473 or 1269760_._3_._peg_._1562 or 1269760_._3_._peg_._1569 or 1269760_._3_._peg_._1601 or 1269760_._3_._peg_._194 or 1269760_._3_._peg_._195 or 1269760_._3_._peg_._281 or 1269760_._3_._peg_._282 or 1269760_._3_._peg_._283 or 1269760_._3_._peg_._285 or 1269760_._3_._peg_._286 or 1269760_._3_._peg_._287 or 1269760_._3_._peg_._288 or 1269760_._3_._peg_._289 or 1269760_._3_._peg_._321 or 1269760_._3_._peg_._855 or 1269760_._3_._peg_._948 or 1269760_._3_._peg_._949) | -
salicin transport via PEP:Pyr PTS | Phosphoenolpyruvate [cytosol] + Salicin [extracellular] ⇌ Pyruvate [cytosol] + Salicin-6P [cytosol] | several | - | 1269760_._3_._peg_._2 | -
D-glucosamine transport via PEP:Pyr PTS | Phosphoenolpyruvate [cytosol] + GLUM [extracellular] ⇌ Pyruvate [cytosol] + D-Glucosamine phosphate [cytosol] | several | - | 1269760_._3_._peg_._2 | -
D-fructose transport via PEP:Pyr PTS | Phosphoenolpyruvate [cytosol] + D-Fructose [extracellular] ⇌ Pyruvate [cytosol] + D-fructose-1-phosphate [cytosol] | several | - | (1269760_._3_._peg_._670 or 1269760_._3_._peg_._671) and (1269760_._3_._peg_._670 or 1269760_._3_._peg_._671) and (1269760_._3_._peg_._670 or 1269760_._3_._peg_._671) and 1269760_._3_._peg_._2 | -
mannitol transport via PEP:Pyr PTS | Phosphoenolpyruvate [cytosol] + D-Mannitol [extracellular] ⇌ Pyruvate [cytosol] + D-mannitol-1-phosphate [cytosol] | several | - | 1269760_._3_._peg_._2 and 1269760_._3_._peg_._66 and 1269760_._3_._peg_._67 and 1269760_._3_._peg_._67 | -
maltose transport via PEP:Pyr PTS | Phosphoenolpyruvate [cytosol] + Maltose [extracellular] ⇌ Pyruvate [cytosol] + maltose-6-phosphate [cytosol] | several | - | 1269760_._3_._peg_._2 | -
sucrose transport via PEP:Pyr PTS | Phosphoenolpyruvate [cytosol] + Sucrose [extracellular] ⇌ Pyruvate [cytosol] + 6-Phosphosucrose [cytosol] | several | - | 1269760_._3_._peg_._1647 and 1269760_._3_._peg_._1647 and 1269760_._3_._peg_._2 | -
Galactitol transport via PEP:Pyr PTS | Phosphoenolpyruvate [cytosol] + Dulcose [extracellular] ⇌ Pyruvate [cytosol] + Galactitol 1-phosphate [cytosol] | several | - | 1269760_._3_._peg_._2 | -
N-Acetyl-D-glucosamine transport via PEP:Pyr PTS | Phosphoenolpyruvate [cytosol] + N-Acetyl-D-glucosamine [extracellular] ⇌ Pyruvate [cytosol] + N-Acetyl-D-glucosamine 6-phosphate [cytosol] | several | - | 1269760_._3_._peg_._2 | -
arbutin transport via PEP:Pyr PTS | Phosphoenolpyruvate [cytosol] + Ursin [extracellular] ⇌ Pyruvate [cytosol] + Arbutin-6P [cytosol] | several | - | 1269760_._3_._peg_._2 | -
Lactose transport via PEP:Pyr PTS | Phosphoenolpyruvate [cytosol] + LACT [extracellular] ⇌ Pyruvate [cytosol] + Lactose-6-phosphate [cytosol] | several | - | 1269760_._3_._peg_._1631 or 1269760_._3_._peg_._1633 or 1269760_._3_._peg_._1631 | -
D-sorbitol transport via PEP:Pyr PTS | Phosphoenolpyruvate [cytosol] + Sorbitol [extracellular] ⇌ Pyruvate [cytosol] + Sorbitol 6-phosphate [cytosol] | several | - | 1269760_._3_._peg_._2 | -
D-mannose transport via PEP:Pyr PTS | Phosphoenolpyruvate [cytosol] + D-Mannose [extracellular] ⇌ Pyruvate [cytosol] + D-mannose-6-phosphate [cytosol] | several | - | 1269760_._3_._peg_._1674 or (1269760_._3_._peg_._1675 and 1269760_._3_._peg_._1676 and 1269760_._3_._peg_._1676 and 1269760_._3_._peg_._2) | -
D-glucose transport via PEP:Pyr PTS | D-Glucose [extracellular] + Phosphoenolpyruvate [cytosol] ⇌ Pyruvate [cytosol] + D-glucose-6-phosphate [cytosol] | several | - | 1269760_._3_._peg_._2 | -
trehalose transport via PEP:Pyr PTS | Phosphoenolpyruvate [cytosol] + TRHL [extracellular] ⇌ Pyruvate [cytosol] + Trehalose 6-phosphate [cytosol] | several | - | 1269760_._3_._peg_._2 and 1269760_._3_._peg_._749 and 1269760_._3_._peg_._749 | -
cellobiose transport via PEP:Pyr PTS | Phosphoenolpyruvate [cytosol] + CELB [extracellular] ⇌ Pyruvate [cytosol] + cellobiose 6-phoshate [cytosol] | several | - | 1269760_._3_._peg_._28 or 1269760_._3_._peg_._598 | -
Cadmium-translocating P-type ATPase | H2O [cytosol] + ATP [cytosol] + Cd2+ [cytosol] → ADP [cytosol] + Phosphate [cytosol] + H+ [cytosol] + Cd2+ [extracellular] | several | 3.6.3.3, 3.6.3.46, 3.A.3.-.- | 1269760_._3_._peg_._628 or 1269760_._3_._peg_._978 | -
H2Ot5 | H2O [cytosol] → H2O [extracellular] | several | - | - | -
oligopeptide-transporting ATPase | H2O [cytosol] + ATP [cytosol] + Cys-Gly [extracellular] → ADP [cytosol] + Phosphate [cytosol] + H+ [cytosol] + Cys-Gly [cytosol] | several | 3.6.3.23, 3.A.1.5.- | (1269760_._3_._peg_._1113 or 1269760_._3_._peg_._277) or (1269760_._3_._peg_._1115 or 1269760_._3_._peg_._279) or (1269760_._3_._peg_._1112 or 1269760_._3_._peg_._278) or (1269760_._3_._peg_._1090 or 1269760_._3_._peg_._1116 or 1269760_._3_._peg_._1117 or 1269760_._3_._peg_._139 or 1269760_._3_._peg_._1473 or 1269760_._3_._peg_._1562 or 1269760_._3_._peg_._1569 or 1269760_._3_._peg_._1601 or 1269760_._3_._peg_._194 or 1269760_._3_._peg_._195 or 1269760_._3_._peg_._281 or 1269760_._3_._peg_._282 or 1269760_._3_._peg_._283 or 1269760_._3_._peg_._285 or 1269760_._3_._peg_._286 or 1269760_._3_._peg_._287 or 1269760_._3_._peg_._288 or 1269760_._3_._peg_._289 or 1269760_._3_._peg_._321 or 1269760_._3_._peg_._855 or 1269760_._3_._peg_._948 or 1269760_._3_._peg_._949) | -
Ammonia transport via diffusion | NH3 [extracellular] ⇌ NH3 [cytosol] | several | - | 1269760_._3_._peg_._1544 or 1269760_._3_._peg_._1545 or 1269760_._3_._peg_._1546 | -
arginine/ornithine antiporter | L-Arginine [extracellular] + Ornithine [cytosol] ⇌ L-Arginine [cytosol] + Ornithine [extracellular] | several | - | 1269760_._3_._peg_._1856 | -
oligopeptide-transporting ATPase | H2O [cytosol] + ATP [cytosol] + Gly-Met [extracellular] → ADP [cytosol] + Phosphate [cytosol] + H+ [cytosol] + Gly-Met [cytosol] | several | 3.6.3.23, 3.A.1.5.- | (1269760_._3_._peg_._1113 or 1269760_._3_._peg_._277) or (1269760_._3_._peg_._1115 or 1269760_._3_._peg_._279) or (1269760_._3_._peg_._1112 or 1269760_._3_._peg_._278) or (1269760_._3_._peg_._1090 or 1269760_._3_._peg_._1116 or 1269760_._3_._peg_._1117 or 1269760_._3_._peg_._139 or 1269760_._3_._peg_._1473 or 1269760_._3_._peg_._1562 or 1269760_._3_._peg_._1569 or 1269760_._3_._peg_._1601 or 1269760_._3_._peg_._194 or 1269760_._3_._peg_._195 or 1269760_._3_._peg_._281 or 1269760_._3_._peg_._282 or 1269760_._3_._peg_._283 or 1269760_._3_._peg_._285 or 1269760_._3_._peg_._286 or 1269760_._3_._peg_._287 or 1269760_._3_._peg_._288 or 1269760_._3_._peg_._289 or 1269760_._3_._peg_._321 or 1269760_._3_._peg_._855 or 1269760_._3_._peg_._948 or 1269760_._3_._peg_._949) | -
phosphate-transporting ATPase | H2O [cytosol] + ATP [cytosol] + Phosphate [extracellular] ⇌ ADP [cytosol] + 2 Phosphate [cytosol] + H+ [cytosol] | several | 3.6.3.27, 3.A.1.7.-, 7.3.2.1 | 1269760_._3_._peg_._1465 and 1269760_._3_._peg_._1466 and 1269760_._3_._peg_._1467 and 1269760_._3_._peg_._1468 | -
nonpolar-amino-acid-transporting ATPase | H2O [cytosol] + ATP [cytosol] + L-Methionine [extracellular] → ADP [cytosol] + Phosphate [cytosol] + L-Methionine [cytosol] + H+ [cytosol] | several | 3.6.3.22 | (1269760_._3_._peg_._432 or 1269760_._3_._peg_._849) and 1269760_._3_._peg_._847 | -
Choline ABC transport | H2O [cytosol] + ATP [cytosol] + Choline sulfate [extracellular] → ADP [cytosol] + Phosphate [cytosol] + H+ [cytosol] + Choline sulfate [cytosol] | several | - | 1269760_._3_._peg_._1535 | -
zinc transport via ABC system | H2O [cytosol] + ATP [cytosol] + Zn2+ [extracellular] → ADP [cytosol] + Phosphate [cytosol] + Zn2+ [cytosol] + H+ [cytosol] | several | 3.A.1.15.-, 7.2.2.s | 1269760_._3_._peg_._673 | -
choline transport via ABC system | H2O [cytosol] + ATP [cytosol] + Choline [extracellular] → ADP [cytosol] + Phosphate [cytosol] + H+ [cytosol] + Choline [cytosol] | several | - | 1269760_._3_._peg_._1535 | -
oligopeptide-transporting ATPase | H2O [cytosol] + ATP [cytosol] + ala-L-asp-L [extracellular] → ADP [cytosol] + Phosphate [cytosol] + H+ [cytosol] + ala-L-asp-L [cytosol] | several | 3.6.3.23, 3.A.1.5.- | (1269760_._3_._peg_._1113 or 1269760_._3_._peg_._277) or (1269760_._3_._peg_._1115 or 1269760_._3_._peg_._279) or (1269760_._3_._peg_._1112 or 1269760_._3_._peg_._278) or (1269760_._3_._peg_._1090 or 1269760_._3_._peg_._1116 or 1269760_._3_._peg_._1117 or 1269760_._3_._peg_._139 or 1269760_._3_._peg_._1473 or 1269760_._3_._peg_._1562 or 1269760_._3_._peg_._1569 or 1269760_._3_._peg_._1601 or 1269760_._3_._peg_._194 or 1269760_._3_._peg_._195 or 1269760_._3_._peg_._281 or 1269760_._3_._peg_._282 or 1269760_._3_._peg_._283 or 1269760_._3_._peg_._285 or 1269760_._3_._peg_._286 or 1269760_._3_._peg_._287 or 1269760_._3_._peg_._288 or 1269760_._3_._peg_._289 or 1269760_._3_._peg_._321 or 1269760_._3_._peg_._855 or 1269760_._3_._peg_._948 or 1269760_._3_._peg_._949) | -
Gly-Phe ABC transporters | H2O [cytosol] + ATP [cytosol] + Gly-Phe [extracellular] → ADP [cytosol] + Phosphate [cytosol] + H+ [cytosol] + Gly-Phe [cytosol] | several | 3.A.1.5.- | (1269760_._3_._peg_._1113 or 1269760_._3_._peg_._277) or (1269760_._3_._peg_._1115 or 1269760_._3_._peg_._279) or (1269760_._3_._peg_._1112 or 1269760_._3_._peg_._278) or (1269760_._3_._peg_._1090 or 1269760_._3_._peg_._1116 or 1269760_._3_._peg_._1117 or 1269760_._3_._peg_._139 or 1269760_._3_._peg_._1473 or 1269760_._3_._peg_._1562 or 1269760_._3_._peg_._1569 or 1269760_._3_._peg_._1601 or 1269760_._3_._peg_._194 or 1269760_._3_._peg_._195 or 1269760_._3_._peg_._281 or 1269760_._3_._peg_._282 or 1269760_._3_._peg_._283 or 1269760_._3_._peg_._285 or 1269760_._3_._peg_._286 or 1269760_._3_._peg_._287 or 1269760_._3_._peg_._288 or 1269760_._3_._peg_._289 or 1269760_._3_._peg_._321 or 1269760_._3_._peg_._855 or 1269760_._3_._peg_._948 or 1269760_._3_._peg_._949) | -
D-serine transport via proton symport | H+ [extracellular] + D-Serine [extracellular] ⇌ H+ [cytosol] + D-Serine [cytosol] | several | 2.A.3.1.- | 1269760_._3_._peg_._1669 | -
SERt2 | L-Serine [extracellular] + H+ [extracellular] ⇌ L-Serine [cytosol] + H+ [cytosol] | several | 2.A.42.-.- | 1269760_._3_._peg_._1669 | -
D-methionine transport via ABC system | H2O [cytosol] + ATP [cytosol] + D-Methionine [extracellular] → ADP [cytosol] + Phosphate [cytosol] + H+ [cytosol] + D-Methionine [cytosol] | several | 7.4.2.j | (1269760_._3_._peg_._432 or 1269760_._3_._peg_._849) and 1269760_._3_._peg_._847 | -
Butyro-betaine ABC transport | H2O [cytosol] + ATP [cytosol] + Butyro-betaine [extracellular] → ADP [cytosol] + Phosphate [cytosol] + H+ [cytosol] + Butyro-betaine [cytosol] | several | - | (1269760_._3_._peg_._1275 or 1269760_._3_._peg_._1276) and (1269760_._3_._peg_._1275 or 1269760_._3_._peg_._1276) and 1269760_._3_._peg_._1274 | -
Gly-Cys ABC transporters | H2O [cytosol] + ATP [cytosol] + Gly-Cys [extracellular] → ADP [cytosol] + Phosphate [cytosol] + H+ [cytosol] + Gly-Cys [cytosol] | several | 3.A.1.5.- | (1269760_._3_._peg_._1113 or 1269760_._3_._peg_._277) or (1269760_._3_._peg_._1115 or 1269760_._3_._peg_._279) or (1269760_._3_._peg_._1112 or 1269760_._3_._peg_._278) or (1269760_._3_._peg_._1090 or 1269760_._3_._peg_._1116 or 1269760_._3_._peg_._1117 or 1269760_._3_._peg_._139 or 1269760_._3_._peg_._1473 or 1269760_._3_._peg_._1562 or 1269760_._3_._peg_._1569 or 1269760_._3_._peg_._1601 or 1269760_._3_._peg_._194 or 1269760_._3_._peg_._195 or 1269760_._3_._peg_._281 or 1269760_._3_._peg_._282 or 1269760_._3_._peg_._283 or 1269760_._3_._peg_._285 or 1269760_._3_._peg_._286 or 1269760_._3_._peg_._287 or 1269760_._3_._peg_._288 or 1269760_._3_._peg_._289 or 1269760_._3_._peg_._321 or 1269760_._3_._peg_._855 or 1269760_._3_._peg_._948 or 1269760_._3_._peg_._949) | -
Xanthine ion-coupled transport | H+ [extracellular] + XAN [extracellular] ⇌ H+ [cytosol] + XAN [cytosol] | several | 2.A.40.-.- | 1269760_._3_._peg_._267 | -
oligopeptide-transporting ATPase | H2O [cytosol] + ATP [cytosol] + Gly-Gln [extracellular] → ADP [cytosol] + Phosphate [cytosol] + H+ [cytosol] + Gly-Gln [cytosol] | several | 3.6.3.23, 3.A.1.5.- | (1269760_._3_._peg_._1113 or 1269760_._3_._peg_._277) or (1269760_._3_._peg_._1115 or 1269760_._3_._peg_._279) or (1269760_._3_._peg_._1112 or 1269760_._3_._peg_._278) or (1269760_._3_._peg_._1090 or 1269760_._3_._peg_._1116 or 1269760_._3_._peg_._1117 or 1269760_._3_._peg_._139 or 1269760_._3_._peg_._1473 or 1269760_._3_._peg_._1562 or 1269760_._3_._peg_._1569 or 1269760_._3_._peg_._1601 or 1269760_._3_._peg_._194 or 1269760_._3_._peg_._195 or 1269760_._3_._peg_._281 or 1269760_._3_._peg_._282 or 1269760_._3_._peg_._283 or 1269760_._3_._peg_._285 or 1269760_._3_._peg_._286 or 1269760_._3_._peg_._287 or 1269760_._3_._peg_._288 or 1269760_._3_._peg_._289 or 1269760_._3_._peg_._321 or 1269760_._3_._peg_._855 or 1269760_._3_._peg_._948 or 1269760_._3_._peg_._949) | -
riboflavin transport in via proton symport | H+ [extracellular] + Riboflavin [extracellular] ⇌ H+ [cytosol] + Riboflavin [cytosol] | several | - | 1269760_._3_._peg_._808 | -
D-alanine transport via proton symport | H+ [extracellular] + D-Alanine [extracellular] ⇌ H+ [cytosol] + D-Alanine [cytosol] | several | 2.A.3.1.- | 1269760_._3_._peg_._1669 or 1269760_._3_._peg_._1669 | -
Glycine betaine transport via ABC system | H2O [cytosol] + ATP [cytosol] + BET [extracellular] → ADP [cytosol] + Phosphate [cytosol] + H+ [cytosol] + BET [cytosol] | several | 3.A.1.12.- | ((1269760_._3_._peg_._1275 or 1269760_._3_._peg_._1276) and (1269760_._3_._peg_._1275 or 1269760_._3_._peg_._1276) and 1269760_._3_._peg_._1274) or 1269760_._3_._peg_._1274 | -
Gly-Try ABC transporters | H2O [cytosol] + ATP [cytosol] + Gly-Tyr [extracellular] → ADP [cytosol] + Phosphate [cytosol] + H+ [cytosol] + Gly-Tyr [cytosol] | several | 3.A.1.5.- | (1269760_._3_._peg_._1113 or 1269760_._3_._peg_._277) or (1269760_._3_._peg_._1115 or 1269760_._3_._peg_._279) or (1269760_._3_._peg_._1112 or 1269760_._3_._peg_._278) or (1269760_._3_._peg_._1090 or 1269760_._3_._peg_._1116 or 1269760_._3_._peg_._1117 or 1269760_._3_._peg_._139 or 1269760_._3_._peg_._1473 or 1269760_._3_._peg_._1562 or 1269760_._3_._peg_._1569 or 1269760_._3_._peg_._1601 or 1269760_._3_._peg_._194 or 1269760_._3_._peg_._195 or 1269760_._3_._peg_._281 or 1269760_._3_._peg_._282 or 1269760_._3_._peg_._283 or 1269760_._3_._peg_._285 or 1269760_._3_._peg_._286 or 1269760_._3_._peg_._287 or 1269760_._3_._peg_._288 or 1269760_._3_._peg_._289 or 1269760_._3_._peg_._321 or 1269760_._3_._peg_._855 or 1269760_._3_._peg_._948 or 1269760_._3_._peg_._949) | -
ATP phosphohydrolase (ferric-ion-transporting) | H2O [cytosol] + ATP [cytosol] + fe3 [extracellular] → ADP [cytosol] + Phosphate [cytosol] + H+ [cytosol] + fe3 [cytosol] | several | 3.6.3.30, 7.2.2.e | - | -
Proton sodium antiport | H+ [cytosol] + Na+ [extracellular] ⇌ H+ [extracellular] + Na+ [cytosol] | several | - | 1269760_._3_._peg_._576 or (1269760_._3_._peg_._1678 and 1269760_._3_._peg_._576) | -
cobalt transport in/out via permease (no H+) | Co2+ [cytosol] ⇌ Co2+ [extracellular] | several | - | 1269760_._3_._peg_._1691 | -
arsenobetaine transport in via ABC system | H2O [cytosol] + ATP [cytosol] + ARSENOBETAINE [extracellular] → ADP [cytosol] + Phosphate [cytosol] + H+ [cytosol] + ARSENOBETAINE [cytosol] | several | - | (1269760_._3_._peg_._1275 or 1269760_._3_._peg_._1276) and (1269760_._3_._peg_._1275 or 1269760_._3_._peg_._1276) and 1269760_._3_._peg_._1274 | -
L-methionine S-oxide transport via ABC system | H2O [cytosol] + ATP [cytosol] + L-Methionine S-oxide [extracellular] → ADP [cytosol] + Phosphate [cytosol] + H+ [cytosol] + L-Methionine S-oxide [cytosol] | several | - | (1269760_._3_._peg_._432 or 1269760_._3_._peg_._849) and 1269760_._3_._peg_._847 | -
Mercury (Hg+2) ABC transporter | H2O [cytosol] + ATP [cytosol] + Hg2+ [cytosol] → ADP [cytosol] + Phosphate [cytosol] + H+ [cytosol] + Hg2+ [extracellular] | several | - | 1269760_._3_._peg_._628 or 1269760_._3_._peg_._978 | -
oligopeptide-transporting ATPase | H2O [cytosol] + ATP [cytosol] + Ala-Leu [extracellular] → ADP [cytosol] + Phosphate [cytosol] + H+ [cytosol] + Ala-Leu [cytosol] | several | 3.6.3.23, 3.A.1.5.- | (1269760_._3_._peg_._1113 or 1269760_._3_._peg_._277) or (1269760_._3_._peg_._1115 or 1269760_._3_._peg_._279) or (1269760_._3_._peg_._1112 or 1269760_._3_._peg_._278) or (1269760_._3_._peg_._1090 or 1269760_._3_._peg_._1116 or 1269760_._3_._peg_._1117 or 1269760_._3_._peg_._139 or 1269760_._3_._peg_._1473 or 1269760_._3_._peg_._1562 or 1269760_._3_._peg_._1569 or 1269760_._3_._peg_._1601 or 1269760_._3_._peg_._194 or 1269760_._3_._peg_._195 or 1269760_._3_._peg_._281 or 1269760_._3_._peg_._282 or 1269760_._3_._peg_._283 or 1269760_._3_._peg_._285 or 1269760_._3_._peg_._286 or 1269760_._3_._peg_._287 or 1269760_._3_._peg_._288 or 1269760_._3_._peg_._289 or 1269760_._3_._peg_._321 or 1269760_._3_._peg_._855 or 1269760_._3_._peg_._948 or 1269760_._3_._peg_._949) | -
oligopeptide-transporting ATPase | H2O [cytosol] + ATP [cytosol] + gly-asp-L [extracellular] → ADP [cytosol] + Phosphate [cytosol] + H+ [cytosol] + gly-asp-L [cytosol] | several | 3.6.3.23 | (1269760_._3_._peg_._1113 or 1269760_._3_._peg_._277) or (1269760_._3_._peg_._1115 or 1269760_._3_._peg_._279) or (1269760_._3_._peg_._1112 or 1269760_._3_._peg_._278) or (1269760_._3_._peg_._1090 or 1269760_._3_._peg_._1116 or 1269760_._3_._peg_._1117 or 1269760_._3_._peg_._139 or 1269760_._3_._peg_._1473 or 1269760_._3_._peg_._1562 or 1269760_._3_._peg_._1569 or 1269760_._3_._peg_._1601 or 1269760_._3_._peg_._194 or 1269760_._3_._peg_._195 or 1269760_._3_._peg_._281 or 1269760_._3_._peg_._282 or 1269760_._3_._peg_._283 or 1269760_._3_._peg_._285 or 1269760_._3_._peg_._286 or 1269760_._3_._peg_._287 or 1269760_._3_._peg_._288 or 1269760_._3_._peg_._289 or 1269760_._3_._peg_._321 or 1269760_._3_._peg_._855 or 1269760_._3_._peg_._948 or 1269760_._3_._peg_._949) | -
Hypoxanthine ion-coupled transport | H+ [extracellular] + HYXN [extracellular] ⇌ H+ [cytosol] + HYXN [cytosol] | several | - | 1269760_._3_._peg_._542 | -
Crotono-betaine ABC transport | H2O [cytosol] + ATP [cytosol] + crotonobetaine [extracellular] → ADP [cytosol] + Phosphate [cytosol] + H+ [cytosol] + crotonobetaine [cytosol] | several | - | (1269760_._3_._peg_._1275 or 1269760_._3_._peg_._1276) and (1269760_._3_._peg_._1275 or 1269760_._3_._peg_._1276) and 1269760_._3_._peg_._1274 | -
Dipeptide transport via ABC system (gly-pro-L) | H2O [cytosol] + ATP [cytosol] + gly-pro-L [extracellular] → ADP [cytosol] + Phosphate [cytosol] + H+ [cytosol] + gly-pro-L [cytosol] | several | 3.A.1.5.- | (1269760_._3_._peg_._1113 or 1269760_._3_._peg_._277) or (1269760_._3_._peg_._1115 or 1269760_._3_._peg_._279) or (1269760_._3_._peg_._1112 or 1269760_._3_._peg_._278) or (1269760_._3_._peg_._1090 or 1269760_._3_._peg_._1116 or 1269760_._3_._peg_._1117 or 1269760_._3_._peg_._139 or 1269760_._3_._peg_._1473 or 1269760_._3_._peg_._1562 or 1269760_._3_._peg_._1569 or 1269760_._3_._peg_._1601 or 1269760_._3_._peg_._194 or 1269760_._3_._peg_._195 or 1269760_._3_._peg_._281 or 1269760_._3_._peg_._282 or 1269760_._3_._peg_._283 or 1269760_._3_._peg_._285 or 1269760_._3_._peg_._286 or 1269760_._3_._peg_._287 or 1269760_._3_._peg_._288 or 1269760_._3_._peg_._289 or 1269760_._3_._peg_._321 or 1269760_._3_._peg_._855 or 1269760_._3_._peg_._948 or 1269760_._3_._peg_._949) | -
Gly-Leu ABC transporters | H2O [cytosol] + ATP [cytosol] + Gly-Leu [extracellular] → ADP [cytosol] + Phosphate [cytosol] + H+ [cytosol] + Gly-Leu [cytosol] | several | 3.A.1.5.- | (1269760_._3_._peg_._1113 or 1269760_._3_._peg_._277) or (1269760_._3_._peg_._1115 or 1269760_._3_._peg_._279) or (1269760_._3_._peg_._1112 or 1269760_._3_._peg_._278) or (1269760_._3_._peg_._1090 or 1269760_._3_._peg_._1116 or 1269760_._3_._peg_._1117 or 1269760_._3_._peg_._139 or 1269760_._3_._peg_._1473 or 1269760_._3_._peg_._1562 or 1269760_._3_._peg_._1569 or 1269760_._3_._peg_._1601 or 1269760_._3_._peg_._194 or 1269760_._3_._peg_._195 or 1269760_._3_._peg_._281 or 1269760_._3_._peg_._282 or 1269760_._3_._peg_._283 or 1269760_._3_._peg_._285 or 1269760_._3_._peg_._286 or 1269760_._3_._peg_._287 or 1269760_._3_._peg_._288 or 1269760_._3_._peg_._289 or 1269760_._3_._peg_._321 or 1269760_._3_._peg_._855 or 1269760_._3_._peg_._948 or 1269760_._3_._peg_._949) | -
Biotin ABC transporter | H2O [cytosol] + ATP [cytosol] + BIOT [extracellular] → ADP [cytosol] + Phosphate [cytosol] + H+ [cytosol] + BIOT [cytosol] | several | - | 1269760_._3_._peg_._446 | -
O2 transport via diffusion | O2 [extracellular] ⇌ O2 [cytosol] | several | - | - | -
Dipeptide transport via ABC system (gly-glu) | H2O [cytosol] + ATP [cytosol] + gly-glu-L [extracellular] → ADP [cytosol] + Phosphate [cytosol] + H+ [cytosol] + gly-glu-L [cytosol] | several | - | (1269760_._3_._peg_._1113 or 1269760_._3_._peg_._277) or (1269760_._3_._peg_._1115 or 1269760_._3_._peg_._279) or (1269760_._3_._peg_._1112 or 1269760_._3_._peg_._278) or (1269760_._3_._peg_._1090 or 1269760_._3_._peg_._1116 or 1269760_._3_._peg_._1117 or 1269760_._3_._peg_._139 or 1269760_._3_._peg_._1473 or 1269760_._3_._peg_._1562 or 1269760_._3_._peg_._1569 or 1269760_._3_._peg_._1601 or 1269760_._3_._peg_._194 or 1269760_._3_._peg_._195 or 1269760_._3_._peg_._281 or 1269760_._3_._peg_._282 or 1269760_._3_._peg_._283 or 1269760_._3_._peg_._285 or 1269760_._3_._peg_._286 or 1269760_._3_._peg_._287 or 1269760_._3_._peg_._288 or 1269760_._3_._peg_._289 or 1269760_._3_._peg_._321 or 1269760_._3_._peg_._855 or 1269760_._3_._peg_._948 or 1269760_._3_._peg_._949) | -
oligopeptide-transporting ATPase | H2O [cytosol] + ATP [cytosol] + Ala-Gln [extracellular] → ADP [cytosol] + Phosphate [cytosol] + H+ [cytosol] + Ala-Gln [cytosol] | several | 3.6.3.23, 3.A.1.5.- | (1269760_._3_._peg_._1113 or 1269760_._3_._peg_._277) or (1269760_._3_._peg_._1115 or 1269760_._3_._peg_._279) or (1269760_._3_._peg_._1112 or 1269760_._3_._peg_._278) or (1269760_._3_._peg_._1090 or 1269760_._3_._peg_._1116 or 1269760_._3_._peg_._1117 or 1269760_._3_._peg_._139 or 1269760_._3_._peg_._1473 or 1269760_._3_._peg_._1562 or 1269760_._3_._peg_._1569 or 1269760_._3_._peg_._1601 or 1269760_._3_._peg_._194 or 1269760_._3_._peg_._195 or 1269760_._3_._peg_._281 or 1269760_._3_._peg_._282 or 1269760_._3_._peg_._283 or 1269760_._3_._peg_._285 or 1269760_._3_._peg_._286 or 1269760_._3_._peg_._287 or 1269760_._3_._peg_._288 or 1269760_._3_._peg_._289 or 1269760_._3_._peg_._321 or 1269760_._3_._peg_._855 or 1269760_._3_._peg_._948 or 1269760_._3_._peg_._949) | -
Uracil permease | H+ [extracellular] + Uracil [extracellular] ⇌ H+ [cytosol] + Uracil [cytosol] | several | 2.A.40.-.- | 1269760_._3_._peg_._26 | -
ATP phosphohydrolase (polar-amino-acid-importing) | H2O [cytosol] + ATP [cytosol] + L-Glutamine [extracellular] → ADP [cytosol] + Phosphate [cytosol] + L-Glutamine [cytosol] + H+ [cytosol] | several | 3.6.3.21, 7.4.2.1 | 1269760_._3_._peg_._48 or 1269760_._3_._peg_._543 | -
Dipeptide transport via ABC system (met-ala) | H2O [cytosol] + ATP [cytosol] + met-L-ala-L [extracellular] → ADP [cytosol] + Phosphate [cytosol] + H+ [cytosol] + met-L-ala-L [cytosol] | several | 3.A.1.5.- | (1269760_._3_._peg_._1113 or 1269760_._3_._peg_._277) or (1269760_._3_._peg_._1115 or 1269760_._3_._peg_._279) or (1269760_._3_._peg_._1112 or 1269760_._3_._peg_._278) or (1269760_._3_._peg_._1090 or 1269760_._3_._peg_._1116 or 1269760_._3_._peg_._1117 or 1269760_._3_._peg_._139 or 1269760_._3_._peg_._1473 or 1269760_._3_._peg_._1562 or 1269760_._3_._peg_._1569 or 1269760_._3_._peg_._1601 or 1269760_._3_._peg_._194 or 1269760_._3_._peg_._195 or 1269760_._3_._peg_._281 or 1269760_._3_._peg_._282 or 1269760_._3_._peg_._283 or 1269760_._3_._peg_._285 or 1269760_._3_._peg_._286 or 1269760_._3_._peg_._287 or 1269760_._3_._peg_._288 or 1269760_._3_._peg_._289 or 1269760_._3_._peg_._321 or 1269760_._3_._peg_._855 or 1269760_._3_._peg_._948 or 1269760_._3_._peg_._949) | -
Dipeptide transport via ABC system (gly-asn) | H2O [cytosol] + ATP [cytosol] + gly-asn-L [extracellular] → ADP [cytosol] + Phosphate [cytosol] + H+ [cytosol] + gly-asn-L [cytosol] | several | 3.A.1.5.- | (1269760_._3_._peg_._1113 or 1269760_._3_._peg_._277) or (1269760_._3_._peg_._1115 or 1269760_._3_._peg_._279) or (1269760_._3_._peg_._1112 or 1269760_._3_._peg_._278) or (1269760_._3_._peg_._1090 or 1269760_._3_._peg_._1116 or 1269760_._3_._peg_._1117 or 1269760_._3_._peg_._139 or 1269760_._3_._peg_._1473 or 1269760_._3_._peg_._1562 or 1269760_._3_._peg_._1569 or 1269760_._3_._peg_._1601 or 1269760_._3_._peg_._194 or 1269760_._3_._peg_._195 or 1269760_._3_._peg_._281 or 1269760_._3_._peg_._282 or 1269760_._3_._peg_._283 or 1269760_._3_._peg_._285 or 1269760_._3_._peg_._286 or 1269760_._3_._peg_._287 or 1269760_._3_._peg_._288 or 1269760_._3_._peg_._289 or 1269760_._3_._peg_._321 or 1269760_._3_._peg_._855 or 1269760_._3_._peg_._948 or 1269760_._3_._peg_._949) | -
Potassium uptake | K+ [extracellular] ⇌ K+ [cytosol] | several | 1.A.1.-.- | 1269760_._3_._peg_._1486 | -
oligopeptide-transporting ATPase | H2O [cytosol] + ATP [cytosol] + Ala-His [extracellular] → ADP [cytosol] + Phosphate [cytosol] + H+ [cytosol] + Ala-His [cytosol] | several | 3.6.3.23, 3.A.1.5.- | (1269760_._3_._peg_._1113 or 1269760_._3_._peg_._277) or (1269760_._3_._peg_._1115 or 1269760_._3_._peg_._279) or (1269760_._3_._peg_._1112 or 1269760_._3_._peg_._278) or (1269760_._3_._peg_._1090 or 1269760_._3_._peg_._1116 or 1269760_._3_._peg_._1117 or 1269760_._3_._peg_._139 or 1269760_._3_._peg_._1473 or 1269760_._3_._peg_._1562 or 1269760_._3_._peg_._1569 or 1269760_._3_._peg_._1601 or 1269760_._3_._peg_._194 or 1269760_._3_._peg_._195 or 1269760_._3_._peg_._281 or 1269760_._3_._peg_._282 or 1269760_._3_._peg_._283 or 1269760_._3_._peg_._285 or 1269760_._3_._peg_._286 or 1269760_._3_._peg_._287 or 1269760_._3_._peg_._288 or 1269760_._3_._peg_._289 or 1269760_._3_._peg_._321 or 1269760_._3_._peg_._855 or 1269760_._3_._peg_._948 or 1269760_._3_._peg_._949) | -
thiamine transport via ABC system | H2O [cytosol] + ATP [cytosol] + Thiamin [extracellular] → ADP [cytosol] + Phosphate [cytosol] + H+ [cytosol] + Thiamin [cytosol] | several | 7.6.2.p | 1269760_._3_._peg_._371 and 1269760_._3_._peg_._372 | -
CO2 transporter via diffusion | CO2 [extracellular] ⇌ CO2 [cytosol] | several | - | - | -
L-lysine reversible transport via proton symport | L-Lysine [extracellular] + H+ [extracellular] → L-Lysine [cytosol] + H+ [cytosol] | several | - | - | -
M-diaminopimelic acid ABC transport | H2O [cytosol] + ATP [cytosol] + meso-2,6-Diaminopimelate [extracellular] → ADP [cytosol] + Phosphate [cytosol] + H+ [cytosol] + meso-2,6-Diaminopimelate [cytosol] | several | 7.4.2.- | - | -
Nucleoside transport (GTP) | GTP [extracellular] → GTP [cytosol] | several | - | - | -
CoA transporter | CoA [extracellular] → CoA [cytosol] | several | - | - | -
NADP transporter | NADP [extracellular] → NADP [cytosol] | several | - | - | -
Octadecanoate transport via proton symport | H+ [extracellular] + ocdca [extracellular] → H+ [cytosol] + ocdca [cytosol] | several | - | - | -
L-tryptophan transport in via proton symport | L-Tryptophan [extracellular] + H+ [extracellular] → L-Tryptophan [cytosol] + H+ [cytosol] | several | 2.A.3.1.- | - | -
folate transport via proton simport | H+ [extracellular] + Folate [extracellular] → H+ [cytosol] + Folate [cytosol] | several | - | - | -
chlorideion transport out via diffusion | Cl- [extracellular] → Cl- [cytosol] | several | - | - | -
Menaquinone transport | Menaquinone 7 [extracellular] → Menaquinone 7 [cytosol] | several | - | - | -
spermidine transport via ABC system | H2O [cytosol] + ATP [cytosol] + Spermidine [extracellular] → ADP [cytosol] + Phosphate [cytosol] + H+ [cytosol] + Spermidine [cytosol] | several | 3.6.3.31 | - | -
manganese transport in via proton symport | Mn2+ [extracellular] + H+ [extracellular] → Mn2+ [cytosol] + H+ [cytosol] | several | 2.A.55.-.- | - | -
L-valine transport in via proton symport | H+ [extracellular] + L-Valine [extracellular] → H+ [cytosol] + L-Valine [cytosol] | several | - | - | -
ARGt2 | L-Arginine [extracellular] + H+ [extracellular] → L-Arginine [cytosol] + H+ [cytosol] | several | - | - | -
Branched chain amino acid:H+ symporter (Isoleucine) | H+ [extracellular] + L-Isoleucine [extracellular] → H+ [cytosol] + L-Isoleucine [cytosol] | several | - | - | -
sulfate transport in via proton symport | Sulfate [extracellular] + H+ [extracellular] → Sulfate [cytosol] + H+ [cytosol] | several | 2.A.53.-.- | - | -
dTTP reversible uniport | TTP [extracellular] → TTP [cytosol] | several | - | - | -
Transport of putrescine, extracellular | H+ [extracellular] + Putrescine [extracellular] → H+ [cytosol] + Putrescine [cytosol] | several | - | - | -
Dinucleoside transport (dGTP) | dGTP [extracellular] → dGTP [cytosol] | several | - | - | -
Heme transport via ABC system | H2O [cytosol] + ATP [cytosol] + Heme [extracellular] → ADP [cytosol] + Phosphate [cytosol] + Heme [cytosol] + H+ [cytosol] | several | - | - | -
NADH dehydrogenase (demethylmenaquinone-8 & 2.8 protons) | NAD [cytosol] + 2.8 H+ [extracellular] + 2-Demethylmenaquinol 8 [cytosol] → NADH [cytosol] + 3.8 H+ [cytosol] + 2-Demethylmenaquinone 8 [cytosol] | several | 1.6.5.3 | - | -
calcium transport in/out via proton antiporter | Ca2+ [extracellular] + H+ [cytosol] → Ca2+ [cytosol] + H+ [extracellular] | several | 2.A.19.-.- | - | -
Copper transport via ABC system | H2O [cytosol] + ATP [cytosol] + Cu2+ [extracellular] → ADP [cytosol] + Phosphate [cytosol] + Cu2+ [cytosol] + H+ [cytosol] | several | - | 1269760_._3_._peg_._628 or 1269760_._3_._peg_._978 | -
Copper-transporting ATPase | H2O [cytosol] + ATP [cytosol] + Cu2+ [cytosol] → ADP [cytosol] + Phosphate [cytosol] + Cu2+ [extracellular] + H+ [cytosol] | several | 3.6.3.-, 3.6.3.4, 3.A.3.-.- | 1269760_._3_._peg_._628 or 1269760_._3_._peg_._978 | -
Mg2+-importing ATPase | H2O [cytosol] + ATP [cytosol] + Mg [extracellular] → ADP [cytosol] + Phosphate [cytosol] + H+ [cytosol] + Mg [cytosol] | several | 3.6.3.2, 7.2.2.m | - | -
magnesium transport in/out via permease (no H+) | Mg [cytosol] ⇌ Mg [extracellular] | several | 1.A.35.-.- | 1269760_._3_._peg_._1691 | -

Genes: 1269760_._3_._peg_._432, 1269760_._3_._peg_._849, 1269760_._3_._peg_._847, 1269760_._3_._peg_._628, 1269760_._3_._peg_._978, 1269760_._3_._peg_._1669, 1269760_._3_._peg_._1113, 1269760_._3_._peg_._277, 1269760_._3_._peg_._1115, 1269760_._3_._peg_._279, 1269760_._3_._peg_._1112, 1269760_._3_._peg_._278, 1269760_._3_._peg_._1090, 1269760_._3_._peg_._1116, 1269760_._3_._peg_._1117, 1269760_._3_._peg_._139, 1269760_._3_._peg_._1473, 1269760_._3_._peg_._1562, 1269760_._3_._peg_._1569, 1269760_._3_._peg_._1601, 1269760_._3_._peg_._194, 1269760_._3_._peg_._195, 1269760_._3_._peg_._281, 1269760_._3_._peg_._282, 1269760_._3_._peg_._283, 1269760_._3_._peg_._285, 1269760_._3_._peg_._286, 1269760_._3_._peg_._287, 1269760_._3_._peg_._288, 1269760_._3_._peg_._289, 1269760_._3_._peg_._321, 1269760_._3_._peg_._855, 1269760_._3_._peg_._948, 1269760_._3_._peg_._949, 1269760_._3_._peg_._2, 1269760_._3_._peg_._670, 1269760_._3_._peg_._671, 1269760_._3_._peg_._66, 1269760_._3_._peg_._67, 1269760_._3_._peg_._1544, 1269760_._3_._peg_._1545, 1269760_._3_._peg_._1546, 1269760_._3_._peg_._1856, 1269760_._3_._peg_._1465, 1269760_._3_._peg_._1466, 1269760_._3_._peg_._1467, 1269760_._3_._peg_._1468, 1269760_._3_._peg_._1535, 1269760_._3_._peg_._673, 1269760_._3_._peg_._1647, 1269760_._3_._peg_._1275, 1269760_._3_._peg_._1276, 1269760_._3_._peg_._1274, 1269760_._3_._peg_._1631, 1269760_._3_._peg_._1633, 1269760_._3_._peg_._267, 1269760_._3_._peg_._808, 1269760_._3_._peg_._1674, 1269760_._3_._peg_._1675, 1269760_._3_._peg_._1676, 1269760_._3_._peg_._576, 1269760_._3_._peg_._1678, 1269760_._3_._peg_._1691, 1269760_._3_._peg_._749, 1269760_._3_._peg_._542, 1269760_._3_._peg_._446, 1269760_._3_._peg_._26, 1269760_._3_._peg_._48, 1269760_._3_._peg_._543, 1269760_._3_._peg_._1486, 1269760_._3_._peg_._371, 1269760_._3_._peg_._372, 1269760_._3_._peg_._28, 1269760_._3_._peg_._598